Lysine degradation in an organism or community that the file does not name
Subsystem of Model Exported from COBRA Toolbox (duartetorreserick/Genome-scale_metabolic_reconstruction), a genome-scale metabolic model of an organism or community that the file does not name. It holds 3 reactions and 1 gene.
The model file names no subsystems; reactions are grouped by the subsystem or pathway that their identifiers have in BiGG, VMH, KEGG or MetaCyc, so a group may be only a fragment of its pathway.

1. 1.5.1.8-RXN (_1.5.1.8-RXN)
   H+ + NADPH + 2-oxoglutarate + L-lysine => H2O + L-saccharopine + NADP+  (cytosol)
   Genes: G_PHVUL.003G126300 [PHVUL.003G126300]

2. 1.5.1.9-RXN (_1.5.1.9-RXN)
   H2O + L-saccharopine + NAD+ => H+ + (S)-2-amino-6-oxohexanoate + L-glutamate + NADH  (cytosol)
   Genes: G_PHVUL.003G126300 [PHVUL.003G126300]

3. L-2-Aminoadipate-6-semialdehyde:NAD+ 6-oxidoreductase (ALLYSINE-DEHYDROG-RXN), EC 1.2.1.31
   H2O + (S)-2-amino-6-oxohexanoate + NAD+ => 2 H+ + NADH + L-2-aminoadipate  (cytosol)